One subsystem of Lactobacillus plantarum strain 2003wt genome assembly (Tjmoutinho/Lactobacillus), a genome-scale metabolic model of Lactiplantibacillus plantarum: 3 reactions and 3 genes.
The model file names no subsystems; reactions are grouped by the subsystem or pathway that their identifiers have in BiGG, VMH, KEGG or MetaCyc, so a group may be only a fragment of its pathway.

1. CTP:ethanolamine-phosphate cytidylyltransferase, EC 2.7.7.14
   CTP + Ciliatine <-> PPi + H+ + CMPciliatine  (cytosol)
   Genes: 1590_._550_._peg_._1357

2. (2-Aminoethyl)phosphonate:pyruvate aminotransferase, EC 2.6.1.37
   Pyruvate + Ciliatine <-> L-Alanine + Phosphonoacetaldehyde  (cytosol)
   Genes: 1590_._550_._peg_._1244

3. 2-Phosphonoacetaldehyde phosphonohydrolase, EC 3.11.1.1
   H2O + Phosphonoacetaldehyde -> Phosphate + H+ + Acetaldehyde  (cytosol)
   Genes: 1590_._550_._peg_._1245

Subsystem: Phosphonate and phosphinate metabolism